One subsystem of Lactobacillus salivarius strain NCIMB8818 (Tjmoutinho/Lactobacillus), a genome-scale metabolic model of Ligilactobacillus salivarius: 10 reactions and 6 genes.
The model file names no subsystems; reactions are grouped by the subsystem or pathway that their identifiers have in BiGG, VMH, KEGG or MetaCyc, so a group may be only a fragment of its pathway.

reaction | equation | compartment | EC | gene rule | PMID
5,10-methylenetetrahydrofolate:NADP+ oxidoreductase | NADP + 5-10-Methylenetetrahydrofolate ⇌ NADPH + 5-10-Methenyltetrahydrofolate | cytosol | 1.5.1.5 | 1624__SBML_DOT.SBML_DOT__peg_._1577 and 1624__SBML_DOT.SBML_DOT__peg_._1577 | -
5,10-Methenyltetrahydrofolate 5-hydrolase(decyclizing) | H2O + 5-10-Methenyltetrahydrofolate ⇌ H+ + 10-Formyltetrahydrofolate | cytosol | 3.5.4.9 | 1624__SBML_DOT.SBML_DOT__peg_._1887 or (1624__SBML_DOT.SBML_DOT__peg_._1577 and 1624__SBML_DOT.SBML_DOT__peg_._1577) | -
Formate:tetrahydrofolate ligase (ADP-forming) | ATP + Formate + Tetrahydrofolate ⇌ ADP + Phosphate + 10-Formyltetrahydrofolate | cytosol | 6.3.4.3 | 1624__SBML_DOT.SBML_DOT__peg_._1887 | -
rxn03005 | 2 H+ + Tetrahydrofolate + N-Formyl-GAR ⇌ H2O + 5-10-Methenyltetrahydrofolate + GAR | cytosol | 2.1.2.2 | 1624__SBML_DOT.SBML_DOT__peg_._1714 | -
S-Aminomethyldihydrolipoylprotein:(6S)-tetrahydrofolate aminomethyltransferase (ammonia-forming) | H2O + 5-10-Methenyltetrahydrofolate ⇌ H+ + 5-Formyltetrahydrofolate | cytosol | 2.1.2.10 | 1624__SBML_DOT.SBML_DOT__peg_._1714 | -
5-Formyltetrahydrofolate:L-glutamate N-formiminotransferase | L-Glutamate + 5-Formyltetrahydrofolate ⇌ H+ + Tetrahydrofolate + N-Formyl-L-glutamate | cytosol | 2.1.2.5 | 1624__SBML_DOT.SBML_DOT__peg_._1658 | -
5,6,7,8-Tetrahydrofolate:NADP+ oxidoreductase | NADP + Tetrahydrofolate ⇌ NADPH + H+ + Dihydrofolate | cytosol | 1.5.1.3 | 1624__SBML_DOT.SBML_DOT__peg_._1754 | -
Dihydrofolate:NADP+ oxidoreductase | NADP + Dihydrofolate ⇌ NADPH + H+ + Folate | cytosol | 1.5.1.3 | 1624__SBML_DOT.SBML_DOT__peg_._1754 | -
5-Formyltetrahydrofolate cyclo-ligase (ADP-forming) | ATP + 5-Formyltetrahydrofolate → ADP + Phosphate + 5-10-Methenyltetrahydrofolate | cytosol | 6.3.3.2 | 1624__SBML_DOT.SBML_DOT__peg_._1592 | -
5-methyltetrahydrofolate:NAD+ oxidoreductase | NADH + H+ + 5-10-Methylenetetrahydrofolate → NAD + 5-Methyltetrahydrofolate | cytosol | 1.5.1.20 | - | -

Subsystem: One carbon pool by folate